Cardiolipin Biosynthesis CL(14:1(9Z)/15:1(11Z)/15:1(9Z)/20:1(13Z)) (PW010842)

Organism: Saccharomyces cerevisiae S288C
Source: YMDB

Reactions of these enzymes among the pathway's metabolites
1. PA(14:1(9Z)/15:1(11Z)) + Hydrogen Ion + Cytidine triphosphate => Pyrophosphate + CDP-DG(14:1(9Z)/15:1(11Z)); enzyme: Phosphatidate cytidylyltransferase (CDS1), Phosphatidate cytidylyltransferase, mitochondrial (TAM41)
2. CDP-DG(14:1(9Z)/15:1(11Z)) + Glycerol 3-phosphate => PGP(16:0/16:0) + Hydrogen Ion + Cytidine monophosphate; enzyme: CDP-diacylglycerol--glycerol-3-phosphate 3-phosphatidyltransferase (PGS1)
3. PGP(16:0/16:0) + water => phosphate + PG(16:0/16:0); enzyme: Phosphatidylglycerophosphatase GEP4, mitochondrial (GEP4)
4. PG(16:0/16:0) + CDP-DG(15:1(9Z)/20:1(13Z)) => Cytidine monophosphate + Hydrogen Ion + CL(14:1(9Z)/15:1(11Z)/15:1(9Z)/20:1(13Z)); enzyme: Cardiolipin synthase (CRD1)
5. CL(14:1(9Z)/15:1(11Z)/15:1(9Z)/20:1(13Z)) => 1-MLCL(0:0/16:0/16:0/16:0); enzyme: Cld1p (N1P9W4)
6. 2-MLCL(16:0/16:0/16:0/0:0) => CL(14:1(9Z)/15:1(11Z)/15:1(9Z)/20:1(13Z)); enzyme: Taz1p (N1NWI7)

Proteins
Probable 1-acyl-sn-glycerol-3-phosphate acyltransferase (SLC1, YDL052C, P33333); Glycerol-3-phosphate O-acyltransferase 1 (GPT1, YBL011W, P32784); Glycerol-3-phosphate O-acyltransferase 2 (GPT2, YKR067W, P36148); Lysophospholipid acyltransferase (ALE1, YOR175C, Q08548); CDP-diacylglycerol--glycerol-3-phosphate 3-phosphatidyltransferase (PGS1, YCL004W, P25578); Phosphatidate cytidylyltransferase (CDS1, YBR029C, P38221); Cardiolipin synthase (CRD1, YDL142C, Q07560); Lipase 5 (TGL5, YOR081C, Q12043); Lipase 4 (TGL4, YKR089C, P36165); Phosphatidylglycerophosphatase GEP4, mitochondrial (GEP4, YHR100C, P38812); Taz1p (N1NWI7); Cld1p (N1P9W4); Mitochondrial distribution and morphology protein 35 (MDM35, YKL053C-A, O60200); Mitochondrial distribution and morphology protein 10 (MDM10, YAL010C, P18409); Maintenance of mitochondrial morphology protein 1 (MMM1, YLL006W, P41800); Mitochondrial distribution and morphology protein 34 (MDM34, YGL219C, P53083); Phosphatidate cytidylyltransferase, mitochondrial (TAM41, YGR046W, P53230); Protein UPS1, mitochondrial (UPS1, YLR193C, Q05776); Lysophosphatidic acid:oleoyl-CoA acyltransferase 1 (LOA1, YPR139C, Q06508); Mitochondrial distribution and morphology protein 12 (MDM12, YOL009C, Q92328)

Metabolites
Coenzyme A; Glycerol 3-phosphate; Pyrophosphate; LPA(16:0/0:0); Cytidine triphosphate; Palmityl-CoA; Dihydroxyacetone phosphate; Cytidine monophosphate; NADPH; NADP; hexadec-2-enoyl-CoA; palmitoyl-CoA; hydron; water; phosphate; PA(16:0/16:1(9Z)); CL(14:1(9Z)/15:1(11Z)/15:1(9Z)/20:1(13Z)); 1-MLCL(0:0/16:0/16:0/16:0); 2-MLCL(16:0/16:0/16:0/0:0); CDP-DG(14:1(9Z)/15:1(11Z)); CDP-DG(15:1(9Z)/20:1(13Z)); PA(14:1(9Z)/15:1(11Z)); PGP(16:0/16:0); PG(16:0/16:0); Glycerone phosphate